One subsystem of AGORA2 Escherichia coli KTE63, a genome-scale metabolic model of Escherichia coli KTE63, version 2.01: 20 reactions and 40 genes.

reaction | equation | compartment | EC | gene rule | PMID
2-Hydroxy-3-oxoadipate glyoxylate-lyase (carboxylating) | 2-Hydroxy-3-oxoadipate + CO2 <-> 2-Oxoglutarate + glyoxylate + H+ | cytosol | - | A1SY_RS08210 | -
glyoxalate carboligase | 2 glyoxylate + H+ -> 2-Hydroxy-3-oxopropanoate + CO2 | cytosol | 4.1.1.47 | WP_001304821.1 or A1SY_RS17195 | -
hydroxypyruvate isomerase | 3-hydroxypyruvate <-> 2-Hydroxy-3-oxopropanoate | cytosol | 5.3.1.22 | A1SY_RS17190 or WP_000943566.1 or A1SY_RS06255 | -
tartronate semialdehyde reductase irreversible | 2-Hydroxy-3-oxopropanoate + H+ + NADH -> D-glycerate + NAD+ | cytosol | - | (A1SY_RS03815 or WP_001303675.1 or A1SY_RS17185 or WP_000765831.1) or (A1SY_RS17185 or WP_000765831.1 or A1SY_RS03815 or WP_001303675.1) | -
Glycerate Kinase | ATP + D-glycerate -> D-Glycerate 2-phosphate + ADP + H+ | cytosol | 2.7.1.165, 2.7.1.31 | A1SY_RS07545 or WP_001443142.1 or A1SY_RS11705 | -
tartronate semialdehyde reductase, NADP | 2-Hydroxy-3-oxopropanoate + H+ + NADPH <-> D-glycerate + NADP+ | cytosol | 1.1.1.60 | (A1SY_RS17185 or WP_000765831.1 or A1SY_RS03815 or WP_001303675.1) or (WP_000765831.1 or A1SY_RS17185 or A1SY_RS03815 or WP_001303675.1) | -
Glyoxylate Oxidase | glyoxylate + H2O + NAD+ -> 2 H+ + NADH + oxalate(2-) | cytosol | - | WP_000115964.1 or WP_000183973.1 or WP_000153502.1 or WP_001075697.1 | -
Glyoxylate synthase, reversible | CoA + H+ + L-malate <-> Acetyl-CoA + glyoxylate + H2O | cytosol | 2.3.3.9 | 1182670.3.164_44.peg or 1182670.3.3945_45.peg | -
Formate Dehydrogenase | Formate + NAD+ -> CO2 + NADH | cytosol | 1.2.1.2 | A1SY_RS12275 or (A1SY_RS12285 or A1SY_RS12290) or A1SY_RS12280 or A1SY_RS12185 or (A1SY_RS22870 or A1SY_RS22865) or A1SY_RS22880 or A1SY_RS22875 or A1SY_RS22860 | -
Glycolaldehyde dehydrogenase | glycolaldehyde + H2O + NAD+ <-> glycolate + 2 H+ + NADH | cytosol | 1.2.1.21 | A1SY_RS12555 | -
Glycolate oxidase | glycolate + O2 -> glyoxylate + Hydrogen peroxide | cytosol | 1.1.3.15 | A1SY_RS04595 and unknown gene | -
Glycolate oxidase | glycolate + Ubiquinone-8 -> glyoxylate + Ubiquinol-8 | cytosol | 1.1.3.15 | A1SY_RS04600 and A1SY_RS04605 and A1SY_RS04595 | -
Glycolate oxidase | glycolate + Menaquinone 8 -> glyoxylate + Menaquinol 8 | cytosol | 1.1.3.15 | A1SY_RS04600 and A1SY_RS04595 and A1SY_RS04605 | -
Glycolate oxidase | 2-Demethylmenaquinone 8 + glycolate -> 2-Demethylmenaquinol 8 + glyoxylate | cytosol | 1.1.3.15 | A1SY_RS04605 and A1SY_RS04595 and A1SY_RS04600 | -
lacaldehyde reductase (S-propane-1,2-diol forming) | H+ + (S)-lactaldehyde + NADH <-> (S)-propane-1,2-diol + NAD+ | cytosol | 1.1.1.77 | (WP_001350150.1 or A1SY_RS05980) or (A1SY_RS05980 or WP_001350150.1) | -
Phosphoglycolate Phosphatase | 2-phosphonatoglycolate(3-) + H2O -> glycolate + phosphate | cytosol | 3.1.3.18 | WP_001031712.1 or A1SY_RS02595 | -
(R,R)-tartrate carboxy-lyase (D-glycerate-forming), irreversible | H+ + L-tartrate -> CO2 + D-glycerate | cytosol | - | A1SY_RS0124240 and A1SY_RS0124240 | -
L(+)-tartrate dehydratase | L-tartrate -> H2O + Oxaloacetate | cytosol | 4.2.1.32 | A1SY_RS04085 or A1SY_RS04090 | -
tartrate dehydrogenase | NAD+ + L-tartrate <-> H+ + NADH + Oxaloglycolate | cytosol | 1.1.1.93 | (A1SY_RS0124240 and A1SY_RS0124240) or A1SY_RS0124240 | -
meso-Tartaric acid:NAD+ oxidoreductase | NAD+ + meso-Tartrate <-> H+ + NADH + Oxaloglycolate | cytosol | 1.1.1.93 | (A1SY_RS0124240 and A1SY_RS0124240) or A1SY_RS0124240 | -

Genes: A1SY_RS08210, A1SY_RS12275, A1SY_RS12285, A1SY_RS12290, A1SY_RS12280, A1SY_RS12185, A1SY_RS22870, A1SY_RS22865, A1SY_RS22880, A1SY_RS22875, A1SY_RS22860, A1SY_RS12555, WP_001304821.1, A1SY_RS17195, WP_000115964.1, WP_000183973.1, WP_000153502.1, WP_001075697.1, 1182670.3.164_44.peg, 1182670.3.3945_45.peg, A1SY_RS07545, WP_001443142.1, A1SY_RS11705, A1SY_RS04595, A1SY_RS04600, A1SY_RS04605, A1SY_RS17190, WP_000943566.1, A1SY_RS06255, WP_001350150.1, A1SY_RS05980, WP_001031712.1, A1SY_RS02595, A1SY_RS0124240, A1SY_RS04085, A1SY_RS04090, A1SY_RS03815, WP_001303675.1, A1SY_RS17185, WP_000765831.1

Subsystem: Glyoxylate and dicarboxylate metabolism